R_gnavus (DriesClose/Validation-PaRMMoSaHN): pentose phosphate pathway (non-oxidative branch) II
Organism: an organism or community that the file does not name
18 reactions and 6 genes.

1. diphosphate:D-fructose-6-phosphate 1-phosphotransferase, EC 2.7.1.90
   PPi + D-fructose-6-phosphate -> Phosphate + H+ + D-fructose-1,6-bisphosphate  (cytosol)
   Genes: BPNJPA_13840

2. D-fructose-1,6-bisphosphate D-glyceraldehyde-3-phosphate-lyase (glycerone-phosphate-forming), EC 4.1.2.13, 4.1.2.7
   D-fructose-1,6-bisphosphate <-> Glycerone-phosphate + Glyceraldehyde3-phosphate  (cytosol)
   Genes: BPNJPA_01230 or BPNJPA_12325

3. Sedoheptulose 1,7-bisphosphate D-glyceraldehyde-3-phosphate-lyase, EC 4.1.2.13, 4.1.2.7
   Sedoheptulose 1,7-bisphosphate <-> Glycerone-phosphate + D-Erythrose4-phosphate  (cytosol)
   Genes: BPNJPA_01230 or BPNJPA_12325

4. D-Fructose 1-phosphate D-glyceraldehyde-3-phosphate-lyase, EC 4.1.2.13, 4.1.2.7
   D-fructose-1-phosphate <-> Glycerone-phosphate + D-Glyceraldehyde  (cytosol)
   Genes: BPNJPA_01230 or BPNJPA_12325

5. beta-D-fructose-1,6-bisphosphate D-glyceraldehyde-3-phosphate-lyase (glycerone-phosphate-forming), EC 4.1.2.13, 4.1.2.7
   1,6-di-O-phosphonato-beta-D-fructofuranose <-> Glycerone-phosphate + Glyceraldehyde3-phosphate  (cytosol)
   Genes: BPNJPA_01230 or BPNJPA_12325

6. D-Fructose 6-phosphate:D-glyceraldehyde-3-phosphate glycolaldehyde transferase, EC 2.2.1.1
   D-fructose-6-phosphate + Glyceraldehyde3-phosphate <-> D-Xylulose5-phosphate + D-Erythrose4-phosphate  (cytosol)

7. D-Ribulose-5-phosphate 3-epimerase, EC 5.1.3.1
   D-Ribulose5-phosphate <-> D-Xylulose5-phosphate  (cytosol)
   Genes: BPNJPA_04385 or BPNJPA_15505

8. Sedoheptulose-7-phosphate:D-glyceraldehyde-3-phosphate glycolaldehyde transferase, EC 2.2.1.1
   Glyceraldehyde3-phosphate + Sedoheptulose7-phosphate <-> ribose-5-phosphate + D-Xylulose5-phosphate  (cytosol)

9. D-ribose-5-phosphate aldose-ketose-isomerase, EC 5.3.1.6
   ribose-5-phosphate <-> D-Ribulose5-phosphate  (cytosol)
   Genes: BPNJPA_01305

10. D-ribose-5-phosphate aldose-ketose-isomerase, EC 5.3.1.6
   alpha-D-Ribose 5-phosphate <-> D-Ribulose5-phosphate  (cytosol)
   Genes: BPNJPA_01305

11. sedoheptulose-7-phosphate:D-glyceraldehyde-3-phosphate glycolaldehydetransferase, EC 2.2.1.1
   ribose-5-phosphate + Aminofructose 6-phosphate <-> Sedoheptulose7-phosphate + Iminoerythrose 4-phosphate  (cytosol)

12. D-Sedoheptulose-7-phosphate:thiamin diphosphate glycolaldehydetransferase, EC 2.2.1.1
   TPP + Sedoheptulose7-phosphate <-> ribose-5-phosphate + 2-(1,2-Dihydroxyethyl)-TPP  (cytosol)

13. D-xylulose-5-phosphate:thiamin diphosphate glycolaldehydetransferase, EC 2.2.1.1
   TPP + D-Xylulose5-phosphate <-> Glyceraldehyde3-phosphate + 2-(1,2-Dihydroxyethyl)-TPP  (cytosol)

14. Sedoheptulose-7-phosphate:D-glyceraldehyde-3-phosphate glycolaldehyde transferase, EC 2.2.1.1
   Glyceraldehyde3-phosphate + Sedoheptulose7-phosphate <-> D-Xylulose5-phosphate + alpha-D-Ribose 5-phosphate  (cytosol)

15. beta-D-Fructose 6-phosphate:D-glyceraldehyde-3-phosphate glycolaldehyde transferase, EC 2.2.1.1
   Glyceraldehyde3-phosphate + 6-O-phosphonato-beta-D-fructofuranose <-> D-Xylulose5-phosphate + D-Erythrose4-phosphate  (cytosol)

16. sedoheptulose-7-phosphate:D-glyceraldehyde-3-phosphate glycolaldehydetransferase, EC 2.2.1.1
   Aminofructose 6-phosphate + alpha-D-Ribose 5-phosphate <-> Sedoheptulose7-phosphate + Iminoerythrose 4-phosphate  (cytosol)

17. D-Sedoheptulose-7-phosphate:thiamin diphosphate glycolaldehydetransferase, EC 2.2.1.1
   TPP + Sedoheptulose7-phosphate <-> 2-(1,2-Dihydroxyethyl)-TPP + alpha-D-Ribose 5-phosphate  (cytosol)

18. diphosphate:beta-D-fructose-6-phosphate 1-phosphotransferase, EC 2.7.1.90
   PPi + 6-O-phosphonato-beta-D-fructofuranose -> Phosphate + H+ + 1,6-di-O-phosphonato-beta-D-fructofuranose  (cytosol)
   Genes: BPNJPA_13840